TCA cycle VII (acetate-producers) in an organism or community that the file does not name
Subsystem of A_muciniphila_BAA835 (cumbof/muODE), a genome-scale metabolic model of an organism or community that the file does not name. It holds 29 reactions and 7 genes.

1. (S)-Malate:oxygen oxidoreductase (rxn00264_c0), EC 1.1.5.4
   O2 + L-Malate -> H2O2 + Oxaloacetate  (cytosol)

2. acetyl-CoA:oxaloacetate C-acetyltransferase (thioester-hydrolysing) (rxn00256_c0), EC 2.3.3.3, 2.3.3.16, 2.3.3.1
   H2O + Acetyl-CoA + Oxaloacetate -> H+ + CoA + Citrate  (cytosol)
   Genes: NC_010655_1_1575

3. citrate hydroxymutase (rxn00973_c0), EC 4.2.1.3
   Citrate <-> Isocitrate  (cytosol)
   Genes: NC_010655_1_907

4. Isocitrate:NADP+ oxidoreductase (decarboxylating) (rxn00198_c0), EC 1.1.1.42
   NADP + Isocitrate -> CO2 + NADPH + 2-Oxoglutarate  (cytosol)
   Genes: NC_010655_1_1891

5. 2-oxoglutarate synthase (rxn31312_c0), EC 1.2.7.3
   H+ + CO2 + Succinyl-CoA + 2 Reducedferredoxin <-> CoA + 2-Oxoglutarate + 2 Oxidizedferredoxin  (cytosol)

6. Isocitrate:NADP+ oxidoreductase (decarboxylating) (rxn01387_c0), EC 1.1.1.42
   NADP + Isocitrate <-> H+ + NADPH + Oxalosuccinate  (cytosol)
   Genes: NC_010655_1_1891

7. oxalosuccinate carboxy-lyase (2-oxoglutarate-forming) (rxn00199_c0), EC 1.1.1.42
   H+ + Oxalosuccinate -> CO2 + 2-Oxoglutarate  (cytosol)
   Genes: NC_010655_1_1891

8. Isocitrate:NADP+ oxidoreductase (rxn15278_c0), EC 1.1.1.42
   NADP + D-threo-Isocitric acid <-> H+ + NADPH + Oxalosuccinate  (cytosol)
   Genes: NC_010655_1_1891

9. Isocitrate:NADP+ oxidoreductase (rxn15279_c0), EC 1.1.1.42
   NADP + D-erythro-Isocitric acid <-> H+ + NADPH + Oxalosuccinate  (cytosol)
   Genes: NC_010655_1_1891

10. isocitrate hydro-lyase (cis-aconitate-forming) (rxn01388_c0), EC 4.2.1.3
   Isocitrate <-> H2O + cis-Aconitate  (cytosol)
   Genes: NC_010655_1_907

11. citrate hydro-lyase (cis-aconitate-forming) (rxn00974_c0), EC 4.2.1.3
   Citrate <-> H2O + cis-Aconitate  (cytosol)
   Genes: NC_010655_1_907

12. isocitrate hydro-lyase (cis-aconitate-forming) (rxn15280_c0), EC 4.2.1.3
   D-threo-Isocitric acid <-> H2O + cis-Aconitate  (cytosol)
   Genes: NC_010655_1_907

13. isocitrate hydro-lyase (cis-aconitate-forming) (rxn15281_c0), EC 4.2.1.3
   D-erythro-Isocitric acid <-> H2O + cis-Aconitate  (cytosol)
   Genes: NC_010655_1_907

14. citrate hydroxymutase (rxn15171_c0), EC 4.2.1.3
   Citrate <-> D-threo-Isocitric acid  (cytosol)
   Genes: NC_010655_1_907

15. Isocitrate:NADP+ oxidoreductase (decarboxylating) (rxn15022_c0), EC 1.1.1.42
   NADP + D-threo-Isocitric acid -> CO2 + NADPH + 2-Oxoglutarate  (cytosol)
   Genes: NC_010655_1_1891

16. citrate hydroxymutase (rxn15172_c0), EC 4.2.1.3
   Citrate <-> D-erythro-Isocitric acid  (cytosol)
   Genes: NC_010655_1_907

17. Isocitrate:NADP+ oxidoreductase (decarboxylating) (rxn15023_c0), EC 1.1.1.42
   NADP + D-erythro-Isocitric acid -> CO2 + NADPH + 2-Oxoglutarate  (cytosol)
   Genes: NC_010655_1_1891

18. (S)-malate hydro-lyase (fumarate-forming) (rxn00799_c0), EC 4.2.1.2
   L-Malate <-> H2O + Fumarate  (cytosol)
   Genes: NC_010655_1_2154

19. fumarate reductase (rxn08527_c0), EC 1.3.5.1
   Fumarate + Menaquinol 8 -> Succinate + Menaquinone 8  (cytosol)
   Genes: NC_010655_1_1083 or NC_010655_1_987

20. fumarate reductase complex (i.e. FRD, involved in anaerobic respiration, repressed in aerobic respiration) (rxn09272_c0), EC 1.3.5.1
   Succinate + Ubiquinone-8 -> Fumarate + Ubiquinol-8  (cytosol)
   Genes: NC_010655_1_1083 or NC_010655_1_987

21. fumarate reductase (rxn08528_c0), EC 1.3.5.1
   Fumarate + 2-Demethylmenaquinol 8 -> Succinate + 2-Demethylmenaquinone 8  (cytosol)
   Genes: NC_010655_1_1083 or NC_010655_1_987

22. Succinic dehydrogenase (rxn09417_c0), EC 1.3.5.1
   Succinate + Ubiquinone-6 -> Fumarate + Ubiquinol-6  (cytosol)
   Genes: NC_010655_1_1083 or NC_010655_1_987

23. fumarate reductase (rxn10619_c0), EC 1.3.5.1
   Fumarate + Menaquinol6 -> Succinate + Menaquinone6  (cytosol)
   Genes: NC_010655_1_1083 or NC_010655_1_987

24. succinate dehydrogenase (menaquinol 7:0 proton) (rxn13706_c0), EC 1.3.5.1
   Fumarate [cytosol] + mql7 [extracellular space] <-> Succinate [cytosol] + Menaquinone 7 [extracellular space]
   Genes: NC_010655_1_1083 or NC_010655_1_987

25. RXN-8807 (rxn25164_c0), EC 2.8.3.18
   Acetyl-CoA + Succinate <-> Acetate + Succinyl-CoA  (cytosol)
   Genes: NC_010655_1_207

26. MDH4 (rxn10985_c0), EC 1.1.5.4
   L-Malate + Menaquinone6 -> Oxaloacetate + Menaquinol6  (cytosol)

27. succinate dehydrogenase (methylmenaquinol 7: 0proton) (rxn13707_c0), EC 1.3.5.1
   Fumarate [cytosol] + methymenaquinol 7 [extracellular space] -> Succinate [cytosol] + methylmenaquinone 7 [extracellular space]
   Genes: NC_010655_1_1083 or NC_010655_1_987

28. Malate dehydrogenase (menaquinone 8 as acceptor) (rxn08901_c0), EC 1.1.5.4
   L-Malate + Menaquinone 8 -> Oxaloacetate + Menaquinol 8  (cytosol)

29. FAD-dependent malate dehydrogenase (rxn08900_c0), EC 1.1.5.4
   L-Malate + Ubiquinone-8 -> Oxaloacetate + Ubiquinol-8  (cytosol)